BH (cumbof/muODE): bile acid 7beta-dehydroxylation
Organism: an organism or community that the file does not name
6 reactions and 4 genes.

1. BAIAEUBSP-RXN (rxn36658_c0), EC 1.1.1.395
   NAD + Choloyl-CoA <=> 2 H+ + NADH + 3-dehydrocholoyl-CoA  (cytosol)
   Genes: CP136423_1_888

2. 3-dehydro-bile acid Δ4,6-reductase (rxn41554_c0), EC 1.3.1.116
   H+ + NADH + 12alpha-Hydroxy-3-oxochola-4,6-dienoate => NAD + 12-alpha-hydroxy-3 oxochol-4-enoate  (cytosol)
   Genes: CP136423_1_290 or CP136423_1_955

3. rxn43871_c0, EC 1.3.1.114
   H+ + NADH + 12-alpha-hydroxy-3 oxochol-4-enoate => NAD + (5beta,12alpha)-12-hydroxy-3-oxocholan-24-oate  (cytosol)
   Genes: CP136423_1_1586

4. 3-hydroxy bile acid-CoA-ester 3-dehydrogenase (rxn46416_c0), EC 1.1.1.395
   NAD + Chenodeoxycholoyl-CoA <=> 2 H+ + NADH + 3-dehydrochenodeoxycholoyl-CoA  (cytosol)
   Genes: CP136423_1_888

5. 3-dehydro-bile acid Δ4,6-reductase (rxn90081_c0), EC 1.3.1.116
   H+ + NADH + 3-oxochol-4,6-dienoate-c0 => NAD + 3-oxochol-4-en-24-oate-c0  (cytosol)
   Genes: CP136423_1_290 or CP136423_1_955

6. 3-dehydro-bile acid Δ4,6-reductase (rxn90082_c0), EC 1.3.1.114
   H+ + NADH + 3-oxochol-4-en-24-oate-c0 => NAD + 3-Oxo-5beta-cholanate  (cytosol)
   Genes: CP136423_1_1586

Genes: CP136423_1_888, CP136423_1_290, CP136423_1_955, CP136423_1_1586